Carnitine shuttle (peroxisomal) in Homo sapiens
Subsystem of model_modified (SysBioChalmers/EnzymeConstrained_humanModels), a genome-scale metabolic model of Homo sapiens. It holds 8 reactions and 6 genes.

- L-carnitine [cytosol] + malonyl-carnitin [peroxisome] <=> L-carnitine [peroxisome] + malonyl-carnitin [cytosol]. HMR_3027, no gene assigned. PMID 14598172, 18406340, 6361812, 8132483, 1735445, 1988962, 2351134, 2355017, 7892212.
- CoA + malonyl-carnitin <=> L-carnitine + malonyl-CoA in the peroxisome. HMR_3028 (EC 2.3.1.21), encoded by CPT1A or CPT1B. PMID 1735445, 1988962, 2355017, 6361812, 7892212.
- L-carnitine [cytosol] + O-acetylcarnitine [peroxisome] <=> L-carnitine [peroxisome] + O-acetylcarnitine [cytosol]. HMR_3029, encoded by CRAT. PMID 14598172, 1735445, 18406340, 1988962, 2351134, 2355017, 6361812, 7892212, 8132483.
- CoA + O-acetylcarnitine <=> acetyl-CoA + L-carnitine in the peroxisome. HMR_3030 (EC 2.3.1.7), encoded by CRAT. PMID 2351134, 12562770, 14598172, 6361812, 8132483.
- L-carnitine [cytosol] + L-octanoylcarnitine [peroxisome] <=> L-carnitine [peroxisome] + L-octanoylcarnitine [cytosol]. HMR_3033, encoded by SLC25A20 or SLC25A29. PMID 14598172, 18406340, 6361812, 8132483, 1735445, 1988962, 2351134, 2355017, 7892212.
- CoA + L-octanoylcarnitine <=> L-carnitine + octanoyl-CoA in the peroxisome. HMR_3034 (EC 2.3.1.137), encoded by CROT. PMID 1735445, 1988962, 2355017, 6361812, 7892212.
- L-carnitine [cytosol] + O-propanoylcarnitine [peroxisome] <=> L-carnitine [peroxisome] + O-propanoylcarnitine [cytosol]. HMR_3035, encoded by SLC25A20 or SLC25A29.
- CoA + O-propanoylcarnitine <=> L-carnitine + propanoyl-CoA in the peroxisome. HMR_3037 (EC 2.3.1.137), encoded by CRAT. PMID 2351134, 12562770.

Genes: CPT1A, CPT1B, CRAT, SLC25A20, SLC25A29, CROT